Stanieria-Cyanosphaera (paromita98/RECONSTRUCTION-OF-GENOME-SCALE-METABOLIC-MODEL): xanthine and xanthosine salvage
Organism: Stanieria cyanosphaera
13 reactions.

1. Adenosine:phosphate alpha-D-ribosyltransferase (rxn01138_c0), EC 2.4.2.1
   Phosphate + Adenosine <-> Adenine + Ribose 1-phosphate  (cytosol)

2. Deoxyadenosine:orthophosphate ribosyltransferase (rxn01859_c0), EC 2.4.2.1
   Phosphate + Deoxyadenosine <-> Adenine + deoxyribose-1-phosphate  (cytosol)

3. Deoxyguanosine:orthophosphate ribosyltransferase (rxn01446_c0), EC 2.4.2.1
   Phosphate + Deoxyguanosine <-> Guanine + deoxyribose-1-phosphate  (cytosol)

4. GMP:diphosphate 5-phospho-alpha-D-ribosyltransferase (rxn00915_c0), EC 2.4.2.7
   PRPP + Guanine -> PPi + H+ + GMP  (cytosol)

5. guanosine:phosphate alpha-D-ribosyltransferase (rxn01548_c0), EC 2.4.2.1
   Phosphate + Guanosine <-> Ribose 1-phosphate + Guanine  (cytosol)

6. inosine:phosphate alpha-D-ribosyltransferase (rxn01358_c0), EC 2.4.2.1
   Phosphate + Inosine <-> Ribose 1-phosphate + HYXN  (cytosol)

7. Deoxyinosine:orthophosphate ribosyltransferase (rxn01985_c0), EC 2.4.2.1
   Phosphate + Deoxyinosine <-> HYXN + deoxyribose-1-phosphate  (cytosol)

8. deoxyuridine:orthophosphate 2-deoxy-D-ribosyltransferase (rxn01799_c0), EC 2.4.2.1
   Phosphate + Deoxyuridine <-> Uracil + deoxyribose-1-phosphate  (cytosol)

9. purine-nucleoside:phosphate ribosyltransferase (rxn01684_c0), EC 2.4.2.1
   Phosphate + Nebularine <-> Ribose 1-phosphate + Purine  (cytosol)

10. N-Ribosylnicotinamide:orthophosphate ribosyltransferase (rxn01646_c0), EC 2.4.2.1
   Phosphate + N-Ribosylnicotinamide -> H+ + Ribose 1-phosphate + Nicotinamide  (cytosol)

11. Nicotinate D-ribonucleoside:orthophosphate ribosyltransferase (rxn01647_c0), EC 2.4.2.1
   Phosphate + Nicotinate D-ribonucleoside -> H+ + Ribose 1-phosphate + Niacin  (cytosol)

12. Xanthosine:orthophosphate ribosyltransferase (rxn01649_c0), EC 2.4.2.1
   Phosphate + Xanthosine -> Ribose 1-phosphate + XAN  (cytosol)

13. XMP:pyrophosphate phosphoribosyltransferase (rxn01544_c0), EC 2.4.2.8
   PRPP + XAN -> PPi + H+ + XMP  (cytosol)